Alcanivorax-pacificus (paromita98/RECONSTRUCTION-OF-GENOME-SCALE-METABOLIC-MODEL): glycine betaine degradation I
Organism: Isoalcanivorax pacificus
5 reactions and 1 gene.

1. L-serine ammonia-lyase (rxn00165_c0), EC 4.3.1.19, 4.2.1.16
   L-Serine => NH3 + Pyruvate  (cytosol)

2. L-Serine hydro-lyase (deaminating) (rxn00426_c0), EC 4.3.1.17, 4.2.1.13
   L-Serine <=> H2O + Dehydroalanine  (cytosol)

3. 2-Aminoacrylate aminohydrolase (rxn14245_c0), EC 4.3.1.17, 4.2.1.13
   H2O + Dehydroalanine => NH3 + Pyruvate  (cytosol)

4. 5,10-Methylenetetrahydrofolate:glycine hydroxymethyltransferase (rxn00692_c0), EC 2.1.2.1
   H2O + Glycine + 5-10-Methylenetetrahydrofolate <=> L-Serine + Tetrahydrofolate  (cytosol)
   Genes: NZ_CP004387_1_3508353_3507109

5. 5,10-methylenetetrahydromethanopterin:glycine hydroxymethyltransferase (rxn15964_c0), EC 2.1.2.1
   L-Serine + H4MPT => H2O + Glycine + 5,10-Methylenetetrahydromethanopterin  (cytosol)
   Genes: NZ_CP004387_1_3508353_3507109 Closed in the default model.